One subsystem of C_acetobutylicum (DriesClose/Validation-PaRMMoSaHN), a genome-scale metabolic model of an organism or community that the file does not name: 4 reactions and 4 genes.

reaction | equation | compartment | EC | gene rule | PMID
ATP:L-aspartate 4-phosphotransferase | ATP + L-Aspartate <=> ADP + 4-Phospho-L-aspartate | cytosol | 2.7.2.4 | BCPNCO_09345 | -
L-Aspartate-4-semialdehyde:NADP+ oxidoreductase (phosphorylating) | Phosphate + NADP + L-Aspartate4-semialdehyde <=> H+ + NADPH + 4-Phospho-L-aspartate | cytosol | 1.2.1.11 | BCPNCO_00135 or BCPNCO_03090 | -
L-Homoserine:NAD+ oxidoreductase | H+ + NADH + L-Aspartate4-semialdehyde => NAD + L-Homoserine | cytosol | 1.1.1.3 | BCPNCO_05280 | -
L-Homoserine:NADP+ oxidoreductase | H+ + NADPH + L-Aspartate4-semialdehyde => NADP + L-Homoserine | cytosol | 1.1.1.3 | BCPNCO_05280 | -

Subsystem: L-homoserine biosynthesis